Novobiocin biosynthesis - Altererythrobacter sp. BO-6
KEGG pathway alh00401
Organism: Altererythrobacter sp. BO-6 (Prokaryotes > Bacteria > Alphaproteobacteria > Altererythrobacter)
The steps and any description are KEGG's general ones. This genome's genes are matched to them by orthology.
Class: Metabolism > Biosynthesis of other secondary metabolites

[Reactions]
  L-Tyrosine <=> 3-(4-Hydroxyphenyl)pyruvate. L-Tyrosine + 2-Oxoglutarate <=> 3-(4-Hydroxyphenyl)pyruvate + L-Glutamate (R00734, EC 2.6.1.9). Catalysed by histidinol-phosphate aminotransferase: G6N82_07245.
  Prephenate => 3-(4-Hydroxyphenyl)pyruvate. Prephenate + NAD+ <=> 3-(4-Hydroxyphenyl)pyruvate + CO2 + NADH + H+ (R01728, EC 1.3.1.12). Catalysed by cyclohexadieny/prephenate dehydrogenase: G6N82_07250.
